Transport reactions in Homo sapiens (part 2 of 19)
Subsystem of blankName (kaist-sbml/BtaSBML2964), a genome-scale metabolic model of Homo sapiens. It holds 4054 reactions and 571 genes.

170. MAR06000
   acetoacetate [cytosol] + pyruvate [extracellular] <-> acetoacetate [extracellular] + pyruvate [cytosol]
   Genes: SLC16A7 or SLC16A8 or SLC16A4 or SLC16A3 or SLC16A5 or SLC16A1 or SLC16A6
   Evidence: PMID 12739169

171. MAR06002
   acetoacetate [cytosol] + formate [extracellular] <-> acetoacetate [extracellular] + formate [cytosol]
   Genes: SLC16A7 or SLC16A8 or SLC16A4 or SLC16A3 or SLC16A5 or SLC16A1 or SLC16A6
   Evidence: PMID 12739169

172. MAR06003
   acetoacetate [cytosol] + propanoate [extracellular] <-> acetoacetate [extracellular] + propanoate [cytosol]
   Genes: SLC16A7 or SLC16A8 or SLC16A4 or SLC16A3 or SLC16A5 or SLC16A1 or SLC16A6
   Evidence: PMID 12739169

173. MAR06004
   acetoacetate [extracellular] + L-lactate [cytosol] <-> acetoacetate [cytosol] + L-lactate [extracellular]
   Genes: SLC16A7 or SLC16A8 or SLC16A4 or SLC16A3 or SLC16A5 or SLC16A1 or SLC16A6
   Evidence: PMID 12739169

174. MAR06025
   acetoacetate [extracellular] + AKG [cytosol] <-> acetoacetate [cytosol] + AKG [extracellular]
   Genes: SLC16A7 or SLC16A8 or SLC16A4 or SLC16A3 or SLC16A5 or SLC16A1 or SLC16A6
   Evidence: PMID 12739169

175. MAR06046
   acetoacetate [cytosol] + butyrate [extracellular] <-> acetoacetate [extracellular] + butyrate [cytosol]
   Genes: SLC16A7 or SLC16A8 or SLC16A4 or SLC16A3 or SLC16A5 or SLC16A1 or SLC16A6
   Evidence: PMID 12739169

176. MAR00155
   butyrate [extracellular] <-> butyrate [cytosol]
   Genes: SLC27A3 or FABP2 or FABP3 or FABP6 or FABP9 or CD36 or FABP5 or FABP7 or FABP1 or FABP4 or FABP12 or SLC27A1 or SLC27A6 or SLC27A4

177. MAR06019
   butyrate [cytosol] + pyruvate [extracellular] <-> butyrate [extracellular] + pyruvate [cytosol]
   Genes: SLC16A7 or SLC16A8 or SLC16A4 or SLC16A3 or SLC16A5 or SLC16A1 or SLC16A6
   Evidence: PMID 12739169

178. MAR06027
   AKG [cytosol] + butyrate [extracellular] <-> AKG [extracellular] + butyrate [cytosol]
   Genes: SLC16A7 or SLC16A8 or SLC16A4 or SLC16A3 or SLC16A5 or SLC16A1 or SLC16A6
   Evidence: PMID 12739169

179. MAR06023
   AKG [cytosol] + formate [extracellular] <-> AKG [extracellular] + formate [cytosol]
   Genes: SLC16A7 or SLC16A8 or SLC16A4 or SLC16A3 or SLC16A5 or SLC16A1 or SLC16A6
   Evidence: PMID 12739169

180. MAR06024
   AKG [cytosol] + propanoate [extracellular] <-> AKG [extracellular] + propanoate [cytosol]
   Genes: SLC16A7 or SLC16A8 or SLC16A4 or SLC16A3 or SLC16A5 or SLC16A1 or SLC16A6
   Evidence: PMID 12739169

181. MAR06026
   AKG [cytosol] + L-lactate [extracellular] <-> AKG [extracellular] + L-lactate [cytosol]
   Genes: SLC16A7 or SLC16A8 or SLC16A4 or SLC16A3 or SLC16A5 or SLC16A1 or SLC16A6
   Evidence: PMID 12739169

182. MAR06028
   AKG [cytosol] + retinoate [extracellular] <-> AKG [extracellular] + retinoate [cytosol]
   Genes: SLC16A7 or SLC16A8 or SLC16A4 or SLC16A3 or SLC16A5 or SLC16A1 or SLC16A6
   Evidence: PMID 12739169

183. Transport of Kynurenic Acid
   AKG [cytosol] + 4-hydroxy-2-quinolinecarboxylic acid [extracellular] <-> 4-hydroxy-2-quinolinecarboxylic acid [cytosol] + AKG [extracellular]
   Genes: SLC22A8 or SLC22A6

184. Transport of Kynurenic Acid
   4-hydroxy-2-quinolinecarboxylic acid [extracellular] <-> 4-hydroxy-2-quinolinecarboxylic acid [cytosol]

185. Transport of 2-Oxoadipate by Alpha-Ketoglutarate Antiport, EC 3.1.1.4
   2-oxoadipate [cytosol] + AKG [extracellular] <-> AKG [cytosol] + 2-oxoadipate [extracellular]

186. MAR09623
   AKG [cytosol] + dehydroepiandrosterone sulfate [extracellular] -> AKG [extracellular] + dehydroepiandrosterone sulfate [cytosol]
   Genes: SLC22A7 or SLC22A11

187. Transport of Homovanillate by Oat3
   AKG [extracellular] + homovanillate [cytosol] <-> AKG [cytosol] + homovanillate [extracellular]
   Genes: SLC22A8
   Evidence: PMID 11967025, 12679720, 21865262

188. MAR09624
   AKG [cytosol] + estrone 3-sulfate [extracellular] -> AKG [extracellular] + estrone 3-sulfate [cytosol]
   Genes: SLC22A7 or SLC22A11

189. Transport of 3-Hydroxy-Glutarate, Extracellular, Antiport
   AKG [extracellular] + 3-Hydroxy-Glutarate [cytosol] <-> AKG [cytosol] + 3-Hydroxy-Glutarate [extracellular]
   Genes: SLC22A8

190. MAR08022
   AKG [cytosol] + L-2-aminoadipate [mitochondria] <-> AKG [mitochondria] + L-2-aminoadipate [cytosol]
   Genes: SLC25A21

191. MAR04237
   2-oxoadipate [cytosol] + AKG [mitochondria] <-> 2-oxoadipate [mitochondria] + AKG [cytosol]
   Genes: SLC25A21
   Evidence: PMID 14598172

192. MAR04851
   AKG [cytosol] + succinate [mitochondria] <-> AKG [mitochondria] + succinate [cytosol]
   Genes: SLC25A10
   Evidence: PMID 14598172, 17173541, 18406340, 10585886, 4424886, 4441366, 5099217, 8329439

193. MAR04852
   AKG [cytosol] + malate [mitochondria] <-> AKG [mitochondria] + malate [cytosol]
   Genes: SLC25A11
   Evidence: PMID 14598172, 17173541, 18406340, 10585886, 4424886, 4441366, 5099217, 8329439

194. MAR06286
   AKG [mitochondria] + citrate [cytosol] + H+ [cytosol] -> AKG [cytosol] + citrate [mitochondria] + H+ [mitochondria]
   Genes: SLC25A1
   Evidence: PMID 14598172

195. MAR06330
   AKG [cytosol] + Pi [mitochondria] -> AKG [mitochondria] + Pi [cytosol]
   Genes: SLC25A10
   Evidence: PMID 14598172, 10585886, 4424886, 4441366, 5099217, 8329439

196. MAR06289
   AKG [mitochondria] + H+ [cytosol] + isocitrate [cytosol] -> AKG [cytosol] + H+ [mitochondria] + isocitrate [mitochondria]
   Genes: SLC25A1
   Evidence: PMID 14598172

197. MAR06391
   AKG [cytosol] + GSH [mitochondria] <-> AKG [mitochondria] + GSH [cytosol]
   Genes: SLC25A11
   Evidence: PMID 15845418

198. MAR06293
   AKG [mitochondria] + cis-aconitate [cytosol] + H+ [cytosol] -> AKG [cytosol] + cis-aconitate [mitochondria] + H+ [mitochondria]
   Genes: SLC25A1
   Evidence: PMID 14598172

199. MAR00713
   AKG [cytosol] + isocitrate [peroxisome] -> AKG [peroxisome] + isocitrate [cytosol]
   Genes: HIF1A
   Evidence: PMID 16919238, 14598172, 18406340, 8132483, 16919238, 17173541

200. MAR07797
   AKG [cytosol] <-> AKG [peroxisome]

201. MAR04972
   citrate [cytosol] + isocitrate [mitochondria] <-> citrate [mitochondria] + isocitrate [cytosol]
   Genes: SLC25A1
   Evidence: PMID 14598172

202. MAR04964
   citrate [mitochondria] + H+ [mitochondria] + malate [cytosol] -> citrate [cytosol] + H+ [cytosol] + malate [mitochondria]
   Genes: SLC25A1
   Evidence: PMID 14598172, 18406340, 8132483, 16919238, 17173541

203. MAR04971
   citrate [mitochondria] + PEP [cytosol] <-> citrate [cytosol] + PEP [mitochondria]
   Genes: SLC25A1
   Evidence: PMID 14598172

204. MAR06276
   cis-aconitate [cytosol] + citrate [mitochondria] <-> cis-aconitate [mitochondria] + citrate [cytosol]
   Genes: SLC25A1
   Evidence: PMID 14598172

205. MAR06277
   cis-aconitate [cytosol] + isocitrate [mitochondria] <-> cis-aconitate [mitochondria] + isocitrate [cytosol]
   Genes: SLC25A1
   Evidence: PMID 14598172

206. MAR06298
   cis-aconitate [mitochondria] + PEP [cytosol] <-> cis-aconitate [cytosol] + PEP [mitochondria]
   Genes: SLC25A1
   Evidence: PMID 14598172

207. MAR06294
   cis-aconitate [cytosol] + H+ [cytosol] + succinate [mitochondria] -> cis-aconitate [mitochondria] + H+ [mitochondria] + succinate [cytosol]
   Genes: SLC25A1
   Evidence: PMID 14598172

208. Mitochondrial Carrier (Mc) Tcdb:2.A.29.7.2
   AKG [cytosol] + cis-aconitate [mitochondria] <-> AKG [mitochondria] + cis-aconitate [cytosol]
   Genes: SLC25A1
   Evidence: PMID 14598172, 16919238, 17173541, 18406340, 8132483

209. Mitochondrial Carrier (Mc) Tcdb:2.A.29.7.2
   AKG [cytosol] + isocitrate [mitochondria] <-> AKG [mitochondria] + isocitrate [cytosol]
   Genes: SLC25A1
   Evidence: PMID 14598172, 16919238, 17173541, 18406340, 8132483

210. Mitochondrial Carrier (Mc) Tcdb:2.A.29.7.2
   AKG [cytosol] + citrate [mitochondria] <-> AKG [mitochondria] + citrate [cytosol]
   Genes: SLC25A1
   Evidence: PMID 14598172, 16919238, 17173541, 18406340, 8132483

211. MAR06287
   citrate [cytosol] + H+ [cytosol] + succinate [mitochondria] -> citrate [mitochondria] + H+ [mitochondria] + succinate [cytosol]
   Genes: SLC25A1
   Evidence: PMID 14598172

212. MAR04957
   citrate [mitochondria] -> citrate [cytosol]

213. MAR06288
   citrate [cytosol] + H+ [cytosol] + oxalate [mitochondria] -> citrate [mitochondria] + H+ [mitochondria] + oxalate [cytosol]
   Genes: SLC25A1
   Evidence: PMID 14598172

214. Citrate Transport, Mitochondrial, EC 4.2.1.56
   citrate [cytosol] + malate [mitochondria] <-> citrate [mitochondria] + malate [cytosol]
   Genes: SLC25A1
   Evidence: PMID 14598172

215. Mitochondrial Carrier (Mc) Tcdb:2.A.29.7.2
   citrate [cytosol] + succinate [mitochondria] <-> citrate [mitochondria] + succinate [cytosol]
   Genes: SLC25A1
   Evidence: PMID 14598172, 16919238, 17173541, 18406340, 8132483

216. Mitochondrial Carrier (Mc) Tcdb:2.A.29.7.2
   citrate [mitochondria] + oxalate [cytosol] <-> citrate [cytosol] + oxalate [mitochondria]
   Genes: SLC25A1
   Evidence: PMID 14598172, 16919238, 17173541, 18406340, 8132483

217. MAR06292
   H+ [cytosol] + isocitrate [cytosol] + oxalate [mitochondria] -> H+ [mitochondria] + isocitrate [mitochondria] + oxalate [cytosol]
   Genes: SLC25A1
   Evidence: PMID 14598172

218. MAR06297
   isocitrate [mitochondria] + PEP [cytosol] <-> isocitrate [cytosol] + PEP [mitochondria]
   Genes: SLC25A1
   Evidence: PMID 14598172

219. MAR06290
   H+ [cytosol] + isocitrate [cytosol] + succinate [mitochondria] -> H+ [mitochondria] + isocitrate [mitochondria] + succinate [cytosol]
   Genes: SLC25A1
   Evidence: PMID 14598172

220. Mitochondrial Carrier (Mc) Tcdb:2.A.29.7.2
   isocitrate [mitochondria] + malate [cytosol] <-> isocitrate [cytosol] + malate [mitochondria]
   Genes: SLC25A1
   Evidence: PMID 14598172, 16919238, 17173541, 18406340, 8132483

221. MAR06291
   H+ [cytosol] + isocitrate [cytosol] + malate [mitochondria] -> H+ [mitochondria] + isocitrate [mitochondria] + malate [cytosol]
   Genes: SLC25A1
   Evidence: PMID 14598172

222. Mitochondrial Carrier (Mc) Tcdb:2.A.29.7.2
   isocitrate [mitochondria] + succinate [cytosol] <-> isocitrate [cytosol] + succinate [mitochondria]
   Genes: SLC25A1
   Evidence: PMID 14598172, 16919238, 17173541, 18406340, 8132483

223. MAR06986
   isocitrate [cytosol] <-> isocitrate [peroxisome]

224. Mitochondrial Carrier (Mc) Tcdb:2.A.29.7.2
   isocitrate [mitochondria] + oxalate [cytosol] <-> isocitrate [cytosol] + oxalate [mitochondria]
   Genes: SLC25A1
   Evidence: PMID 14598172, 16919238, 17173541, 18406340, 8132483

225. Transport of Isocitrate
   isocitrate [extracellular] <-> isocitrate [cytosol]

226. MAR06296
   cis-aconitate [cytosol] + H+ [cytosol] + oxalate [mitochondria] -> cis-aconitate [mitochondria] + H+ [mitochondria] + oxalate [cytosol]
   Genes: SLC25A1
   Evidence: PMID 14598172

227. Mitochondrial Carrier (Mc) Tcdb:2.A.29.7.2
   cis-aconitate [mitochondria] + succinate [cytosol] <-> cis-aconitate [cytosol] + succinate [mitochondria]
   Genes: SLC25A1
   Evidence: PMID 14598172, 16919238, 17173541, 18406340, 8132483

228. MAR06295
   cis-aconitate [cytosol] + H+ [cytosol] + malate [mitochondria] -> cis-aconitate [mitochondria] + H+ [mitochondria] + malate [cytosol]
   Genes: SLC25A1
   Evidence: PMID 14598172

229. Mitochondrial Carrier (Mc) Tcdb:2.A.29.7.2
   cis-aconitate [mitochondria] + malate [cytosol] <-> cis-aconitate [cytosol] + malate [mitochondria]
   Genes: SLC25A1
   Evidence: PMID 14598172, 16919238, 17173541, 18406340, 8132483

230. Mitochondrial Carrier (Mc) Tcdb:2.A.29.7.2
   cis-aconitate [mitochondria] + oxalate [cytosol] <-> cis-aconitate [cytosol] + oxalate [mitochondria]
   Genes: SLC25A1
   Evidence: PMID 14598172, 16919238, 17173541, 18406340, 8132483

231. Transport of Cis-Aconitate, Extracellular
   cis-aconitate [cytosol] + 3 Na+ [cytosol] <-> 3 Na+ [extracellular] + cis-aconitate [extracellular]

232. MAR03949
   malate [mitochondria] + OAA [cytosol] -> malate [cytosol] + OAA [mitochondria]

233. MAR04855
   fumarate [cytosol] + malate [mitochondria] <-> fumarate [mitochondria] + malate [cytosol]
   Genes: SLC25A11
   Evidence: PMID 14598172, 17173541, 18406340, 10585886, 4424886, 4441366, 5099217, 8329439

234. MAR04854
   fumarate [cytosol] + succinate [mitochondria] <-> fumarate [mitochondria] + succinate [cytosol]
   Genes: SLC25A10
   Evidence: PMID 14598172, 17173541, 18406340, 10585886, 4424886, 4441366, 5099217, 8329439

235. MAR06521
   fumarate [cytosol] + thiosulfate [mitochondria] <-> fumarate [mitochondria] + thiosulfate [cytosol]
   Genes: SLC25A10

236. MAR08741
   fumarate [cytosol] + sulfite [mitochondria] <-> fumarate [mitochondria] + sulfite [cytosol]
   Genes: SLC25A10

237. MAR08742
   fumarate [cytosol] + sulfate [mitochondria] <-> fumarate [mitochondria] + sulfate [cytosol]
   Genes: SLC25A10

238. MAR01913
   2 ATP [cytosol] + 2 H2O [cytosol] + sulfate [cytosol] -> 2 ADP [cytosol] + 2 H+ [cytosol] + 2 Pi [cytosol] + sulfate [extracellular]
   Evidence: PMID 15297262

239. MAR01914
   HCO3- [cytosol] + sulfate [extracellular] -> HCO3- [extracellular] + sulfate [cytosol]
   Genes: SLC26A7 or SLC26A2 or SLC26A1 or SLC26A3 or SLC26A9 or SLC26A11 or SLC26A8
   Evidence: PMID 12759755

240. MAR06069
   HCO3- [cytosol] + lithocholate [extracellular] + S-glutathionyl-2-4-dinitrobenzene [cytosol] <-> HCO3- [extracellular] + lithocholate [cytosol] + S-glutathionyl-2-4-dinitrobenzene [extracellular]
   Genes: SLCO1B3 or SLCO1A2
   Evidence: PMID 11076394, 11076396, 14579113

241. MAR06070
   HCO3- [cytosol] + lithocholate [extracellular] + S-glutathionyl-ethacrynic acid [cytosol] <-> HCO3- [extracellular] + lithocholate [cytosol] + S-glutathionyl-ethacrynic acid [extracellular]
   Genes: SLCO1B3 or SLCO1A2
   Evidence: PMID 11076394, 11076396, 14579113

242. MAR06072
   HCO3- [cytosol] + S-glutathionyl-2-4-dinitrobenzene [cytosol] + taurolithocholate [extracellular] <-> HCO3- [extracellular] + S-glutathionyl-2-4-dinitrobenzene [extracellular] + taurolithocholate [cytosol]
   Genes: SLCO1B3 or SLCO1A2
   Evidence: PMID 11076394, 11076396, 14579113

243. MAR06073
   HCO3- [cytosol] + S-glutathionyl-ethacrynic acid [cytosol] + taurolithocholate [extracellular] <-> HCO3- [extracellular] + S-glutathionyl-ethacrynic acid [extracellular] + taurolithocholate [cytosol]
   Genes: SLCO1B3 or SLCO1A2
   Evidence: PMID 11076394, 11076396, 14579113

244. MAR06075
   glycolithocholate [extracellular] + HCO3- [cytosol] + S-glutathionyl-2-4-dinitrobenzene [cytosol] <-> glycolithocholate [cytosol] + HCO3- [extracellular] + S-glutathionyl-2-4-dinitrobenzene [extracellular]
   Genes: SLCO1B3 or SLCO1A2
   Evidence: PMID 11076394, 11076396, 14579113

245. MAR06076
   glycolithocholate [extracellular] + HCO3- [cytosol] + S-glutathionyl-ethacrynic acid [cytosol] <-> glycolithocholate [cytosol] + HCO3- [extracellular] + S-glutathionyl-ethacrynic acid [extracellular]
   Genes: SLCO1B3 or SLCO1A2
   Evidence: PMID 11076394, 11076396, 14579113

246. MAR06078
   HCO3- [cytosol] + S-glutathionyl-2-4-dinitrobenzene [cytosol] + ursodeoxycholate [extracellular] <-> HCO3- [extracellular] + S-glutathionyl-2-4-dinitrobenzene [extracellular] + ursodeoxycholate [cytosol]
   Genes: SLCO1B3 or SLCO1A2
   Evidence: PMID 11076394, 11076396, 14579113

247. MAR06079
   HCO3- [cytosol] + S-glutathionyl-ethacrynic acid [cytosol] + ursodeoxycholate [extracellular] <-> HCO3- [extracellular] + S-glutathionyl-ethacrynic acid [extracellular] + ursodeoxycholate [cytosol]
   Genes: SLCO1B3 or SLCO1A2
   Evidence: PMID 11076394, 11076396, 14579113

248. MAR06081
   HCO3- [cytosol] + S-glutathionyl-2-4-dinitrobenzene [cytosol] + tauroursodeoxycholate [extracellular] <-> HCO3- [extracellular] + S-glutathionyl-2-4-dinitrobenzene [extracellular] + tauroursodeoxycholate [cytosol]
   Genes: SLCO1B3 or SLCO1A2
   Evidence: PMID 11076394, 11076396, 14579113

249. MAR06082
   HCO3- [cytosol] + S-glutathionyl-ethacrynic acid [cytosol] + tauroursodeoxycholate [extracellular] <-> HCO3- [extracellular] + S-glutathionyl-ethacrynic acid [extracellular] + tauroursodeoxycholate [cytosol]
   Genes: SLCO1B3 or SLCO1A2
   Evidence: PMID 11076394, 11076396, 14579113

250. MAR06084
   glycoursodeoxycholate [extracellular] + HCO3- [cytosol] + S-glutathionyl-2-4-dinitrobenzene [cytosol] <-> glycoursodeoxycholate [cytosol] + HCO3- [extracellular] + S-glutathionyl-2-4-dinitrobenzene [extracellular]
   Genes: SLCO1B3 or SLCO1A2
   Evidence: PMID 11076394, 11076396, 14579113

251. MAR06085
   glycoursodeoxycholate [extracellular] + HCO3- [cytosol] + S-glutathionyl-ethacrynic acid [cytosol] <-> glycoursodeoxycholate [cytosol] + HCO3- [extracellular] + S-glutathionyl-ethacrynic acid [extracellular]
   Genes: SLCO1B3 or SLCO1A2
   Evidence: PMID 11076394, 11076396, 14579113

252. MAR06087
   HCO3- [cytosol] + S-glutathionyl-2-4-dinitrobenzene [cytosol] + sulfoglycolithocholate [extracellular] <-> HCO3- [extracellular] + S-glutathionyl-2-4-dinitrobenzene [extracellular] + sulfoglycolithocholate [cytosol]
   Genes: SLCO1B3 or SLCO1A2
   Evidence: PMID 11076394, 11076396, 14579113

253. MAR06088
   HCO3- [cytosol] + S-glutathionyl-ethacrynic acid [cytosol] + sulfoglycolithocholate [extracellular] <-> HCO3- [extracellular] + S-glutathionyl-ethacrynic acid [extracellular] + sulfoglycolithocholate [cytosol]
   Genes: SLCO1B3 or SLCO1A2
   Evidence: PMID 11076394, 11076396, 14579113

254. MAR06090
   HCO3- [cytosol] + S-glutathionyl-2-4-dinitrobenzene [cytosol] + sulfotaurolithocholate [extracellular] <-> HCO3- [extracellular] + S-glutathionyl-2-4-dinitrobenzene [extracellular] + sulfotaurolithocholate [cytosol]
   Genes: SLCO1B3 or SLCO1A2
   Evidence: PMID 11076394, 11076396, 14579113

255. MAR06091
   HCO3- [cytosol] + S-glutathionyl-ethacrynic acid [cytosol] + sulfotaurolithocholate [extracellular] <-> HCO3- [extracellular] + S-glutathionyl-ethacrynic acid [extracellular] + sulfotaurolithocholate [cytosol]
   Genes: SLCO1B3 or SLCO1A2
   Evidence: PMID 11076394, 11076396, 14579113

256. MAR06093
   HCO3- [cytosol] + S-glutathionyl-2-4-dinitrobenzene [cytosol] + sulfochenodeoxycholate [extracellular] <-> HCO3- [extracellular] + S-glutathionyl-2-4-dinitrobenzene [extracellular] + sulfochenodeoxycholate [cytosol]
   Genes: SLCO1B3 or SLCO1A2
   Evidence: PMID 11076394, 11076396, 14579113

257. MAR06094
   HCO3- [cytosol] + S-glutathionyl-ethacrynic acid [cytosol] + sulfochenodeoxycholate [extracellular] <-> HCO3- [extracellular] + S-glutathionyl-ethacrynic acid [extracellular] + sulfochenodeoxycholate [cytosol]
   Genes: SLCO1B3 or SLCO1A2
   Evidence: PMID 11076394, 11076396, 14579113

258. MAR06111
   glutathionyl-leukotriene C4 [cytosol] + HCO3- [cytosol] + thyroxine [extracellular] <-> glutathionyl-leukotriene C4 [extracellular] + HCO3- [extracellular] + thyroxine [cytosol]
   Genes: SLCO1B3 or SLCO1A2
   Evidence: PMID 14579113, 11076396

259. MAR06114
   glutathionyl-leukotriene C4 [cytosol] + HCO3- [cytosol] + triiodothyronine [extracellular] <-> glutathionyl-leukotriene C4 [extracellular] + HCO3- [extracellular] + triiodothyronine [cytosol]
   Genes: SLCO1B3 or SLCO1A2
   Evidence: PMID 14579113, 11076396

260. MAR06117
   glutathionyl-leukotriene C4 [cytosol] + HCO3- [cytosol] + reverse triiodthyronine [extracellular] <-> glutathionyl-leukotriene C4 [extracellular] + HCO3- [extracellular] + reverse triiodthyronine [cytosol]
   Genes: SLCO1B3 or SLCO1A2
   Evidence: PMID 14579113, 11076396

261. MAR06120
   glutathionyl-leukotriene C4 [cytosol] + HCO3- [cytosol] + prostaglandin E2 [extracellular] <-> glutathionyl-leukotriene C4 [extracellular] + HCO3- [extracellular] + prostaglandin E2 [cytosol]
   Genes: SLCO1B3 or SLCO1A2
   Evidence: PMID 14579113, 11076396

262. MAR06112
   HCO3- [cytosol] + S-glutathionyl-2-4-dinitrobenzene [cytosol] + thyroxine [extracellular] <-> HCO3- [extracellular] + S-glutathionyl-2-4-dinitrobenzene [extracellular] + thyroxine [cytosol]
   Genes: SLCO1B3 or SLCO1A2
   Evidence: PMID 14579113, 11076396

263. MAR06113
   HCO3- [cytosol] + S-glutathionyl-ethacrynic acid [cytosol] + thyroxine [extracellular] <-> HCO3- [extracellular] + S-glutathionyl-ethacrynic acid [extracellular] + thyroxine [cytosol]
   Genes: SLCO1B3 or SLCO1A2
   Evidence: PMID 14579113, 11076396

264. MAR06115
   HCO3- [cytosol] + S-glutathionyl-2-4-dinitrobenzene [cytosol] + triiodothyronine [extracellular] <-> HCO3- [extracellular] + S-glutathionyl-2-4-dinitrobenzene [extracellular] + triiodothyronine [cytosol]
   Genes: SLCO1B3 or SLCO1A2
   Evidence: PMID 14579113, 11076396

265. MAR06116
   HCO3- [cytosol] + S-glutathionyl-ethacrynic acid [cytosol] + triiodothyronine [extracellular] <-> HCO3- [extracellular] + S-glutathionyl-ethacrynic acid [extracellular] + triiodothyronine [cytosol]
   Genes: SLCO1B3 or SLCO1A2
   Evidence: PMID 14579113, 11076396

266. MAR06118
   HCO3- [cytosol] + reverse triiodthyronine [extracellular] + S-glutathionyl-2-4-dinitrobenzene [cytosol] <-> HCO3- [extracellular] + reverse triiodthyronine [cytosol] + S-glutathionyl-2-4-dinitrobenzene [extracellular]
   Genes: SLCO1B3 or SLCO1A2
   Evidence: PMID 14579113, 11076396

267. MAR06119
   HCO3- [cytosol] + reverse triiodthyronine [extracellular] + S-glutathionyl-ethacrynic acid [cytosol] <-> HCO3- [extracellular] + reverse triiodthyronine [cytosol] + S-glutathionyl-ethacrynic acid [extracellular]
   Genes: SLCO1B3 or SLCO1A2
   Evidence: PMID 14579113, 11076396

268. MAR06121
   HCO3- [cytosol] + prostaglandin E2 [extracellular] + S-glutathionyl-2-4-dinitrobenzene [cytosol] <-> HCO3- [extracellular] + prostaglandin E2 [cytosol] + S-glutathionyl-2-4-dinitrobenzene [extracellular]
   Genes: SLCO1B3 or SLCO1A2
   Evidence: PMID 14579113, 11076396

269. MAR06122
   HCO3- [cytosol] + prostaglandin E2 [extracellular] + S-glutathionyl-ethacrynic acid [cytosol] <-> HCO3- [extracellular] + prostaglandin E2 [cytosol] + S-glutathionyl-ethacrynic acid [extracellular]
   Genes: SLCO1B3 or SLCO1A2
   Evidence: PMID 14579113, 11076396

270. MAR06219
   GSH [cytosol] + HCO3- [cytosol] + LTD4 [extracellular] <-> GSH [extracellular] + HCO3- [extracellular] + LTD4 [cytosol]
   Genes: SLCO2A1
   Evidence: PMID 11076394, 11076396, 14579113

271. MAR06220
   20-hydroxy-arachidonate [cytosol] + GSH [extracellular] + HCO3- [extracellular] <-> 20-hydroxy-arachidonate [extracellular] + GSH [cytosol] + HCO3- [cytosol]
   Genes: SLCO2A1
   Evidence: PMID 11076394, 11076396, 14579113

272. MAR06252
   20-hydroxy-arachidonate [cytosol] <-> 20-hydroxy-arachidonate [extracellular]
   Evidence: PMID 12883891, 12856180, 11023036, 1554704, 18021224, 4553030, 793184, 8725559, 8781017, 12739169

273. MAR08771
   ATP [cytosol] + GSH [cytosol] + H2O [cytosol] -> ADP [cytosol] + GSH [mitochondria] + H+ [cytosol] + Pi [cytosol]

274. MAR05442
   ATP [cytosol] + GSH [cytosol] + H2O [cytosol] -> ADP [cytosol] + GSH [extracellular] + H+ [cytosol] + Pi [cytosol]
   Genes: ABCC5

275. MAR06221
   GSH [cytosol] + HCO3- [cytosol] + leukotriene A4 [extracellular] <-> GSH [extracellular] + HCO3- [extracellular] + leukotriene A4 [cytosol]
   Genes: SLCO2A1
   Evidence: PMID 11076394, 11076396, 14579113

276. MAR06222
   GSH [cytosol] + HCO3- [cytosol] + leukotriene B4 [extracellular] <-> GSH [extracellular] + HCO3- [extracellular] + leukotriene B4 [cytosol]
   Genes: SLCO2A1
   Evidence: PMID 11076394, 11076396, 14579113

277. MAR06223
   GSH [cytosol] + HCO3- [cytosol] + leukotriene F4 [extracellular] <-> GSH [extracellular] + HCO3- [extracellular] + leukotriene F4 [cytosol]
   Genes: SLCO2A1
   Evidence: PMID 11076394, 11076396, 14579113

278. MAR06224
   GSH [cytosol] + HCO3- [cytosol] + prostaglandin A1 [extracellular] <-> GSH [extracellular] + HCO3- [extracellular] + prostaglandin A1 [cytosol]
   Genes: SLCO2A1
   Evidence: PMID 11076394, 11076396, 14579113

279. MAR06225
   GSH [cytosol] + HCO3- [cytosol] + prostaglandin A2 [extracellular] <-> GSH [extracellular] + HCO3- [extracellular] + prostaglandin A2 [cytosol]
   Genes: SLCO2A1
   Evidence: PMID 11076394, 11076396, 14579113

280. MAR06226
   GSH [cytosol] + HCO3- [cytosol] + prostaglandin B1 [extracellular] <-> GSH [extracellular] + HCO3- [extracellular] + prostaglandin B1 [cytosol]
   Genes: SLCO2A1
   Evidence: PMID 11076394, 11076396, 14579113

281. MAR06227
   GSH [cytosol] + HCO3- [cytosol] + prostaglandin B2 [extracellular] <-> GSH [extracellular] + HCO3- [extracellular] + prostaglandin B2 [cytosol]
   Genes: SLCO2A1
   Evidence: PMID 11076394, 11076396, 14579113

282. MAR06228
   GSH [cytosol] + HCO3- [cytosol] + prostaglandin C1 [extracellular] <-> GSH [extracellular] + HCO3- [extracellular] + prostaglandin C1 [cytosol]
   Genes: SLCO2A1
   Evidence: PMID 11076394, 11076396, 14579113

283. MAR06229
   GSH [cytosol] + HCO3- [cytosol] + prostaglandin C2 [extracellular] <-> GSH [extracellular] + HCO3- [extracellular] + prostaglandin C2 [cytosol]
   Genes: SLCO2A1
   Evidence: PMID 11076394, 11076396, 14579113

284. MAR06230
   GSH [cytosol] + HCO3- [cytosol] + prostaglandin D1 [extracellular] <-> GSH [extracellular] + HCO3- [extracellular] + prostaglandin D1 [cytosol]
   Genes: SLCO2A1
   Evidence: PMID 11076394, 11076396, 14579113

285. MAR06231
   GSH [cytosol] + HCO3- [cytosol] + prostaglandin D2 [extracellular] <-> GSH [extracellular] + HCO3- [extracellular] + prostaglandin D2 [cytosol]
   Genes: SLCO2A1
   Evidence: PMID 11076394, 11076396, 14579113

286. MAR06232
   GSH [cytosol] + HCO3- [cytosol] + prostaglandin D3 [extracellular] <-> GSH [extracellular] + HCO3- [extracellular] + prostaglandin D3 [cytosol]
   Genes: SLCO2A1
   Evidence: PMID 11076394, 11076396, 14579113

287. MAR06233
   GSH [cytosol] + HCO3- [cytosol] + prostaglandin E1 [extracellular] <-> GSH [extracellular] + HCO3- [extracellular] + prostaglandin E1 [cytosol]
   Genes: SLCO2A1
   Evidence: PMID 11076394, 11076396, 14579113

288. MAR06234
   GSH [cytosol] + HCO3- [cytosol] + prostaglandin E3 [extracellular] <-> GSH [extracellular] + HCO3- [extracellular] + prostaglandin E3 [cytosol]
   Genes: SLCO2A1
   Evidence: PMID 11076394, 11076396, 14579113

289. MAR06235
   GSH [cytosol] + HCO3- [cytosol] + prostaglandin F1alpha [extracellular] <-> GSH [extracellular] + HCO3- [extracellular] + prostaglandin F1alpha [cytosol]
   Genes: SLCO2A1
   Evidence: PMID 11076394, 11076396, 14579113

290. MAR06236
   GSH [cytosol] + HCO3- [cytosol] + prostaglandin F2alpha [extracellular] <-> GSH [extracellular] + HCO3- [extracellular] + prostaglandin F2alpha [cytosol]
   Genes: SLCO2A1
   Evidence: PMID 11076394, 11076396, 14579113

291. MAR06237
   GSH [cytosol] + HCO3- [cytosol] + prostaglandin F2beta [extracellular] <-> GSH [extracellular] + HCO3- [extracellular] + prostaglandin F2beta [cytosol]
   Genes: SLCO2A1
   Evidence: PMID 11076394, 11076396, 14579113

292. MAR06238
   GSH [cytosol] + HCO3- [cytosol] + prostaglandin G2 [extracellular] <-> GSH [extracellular] + HCO3- [extracellular] + prostaglandin G2 [cytosol]
   Genes: SLCO2A1
   Evidence: PMID 11076394, 11076396, 14579113

293. MAR06239
   GSH [cytosol] + HCO3- [cytosol] + prostaglandin H2 [extracellular] <-> GSH [extracellular] + HCO3- [extracellular] + prostaglandin H2 [cytosol]
   Genes: SLCO2A1
   Evidence: PMID 11076394, 11076396, 14579113

294. MAR06240
   GSH [cytosol] + HCO3- [cytosol] + prostaglandin I2 [extracellular] <-> GSH [extracellular] + HCO3- [extracellular] + prostaglandin I2 [cytosol]
   Genes: SLCO2A1
   Evidence: PMID 11076394, 11076396, 14579113

295. Resistance-Nodulation-Cell Division (Rnd) Tcdb:2.A.60.1.2
   GSH [cytosol] + HCO3- [cytosol] + 10-HETE [extracellular] <-> 10-HETE [cytosol] + GSH [extracellular] + HCO3- [extracellular]
   Genes: SLCO2A1
   Evidence: PMID 11076394, 11076396, 14579113

296. Organic Anion Transporter 5 Utilized Transport
   10-HETE [extracellular] <-> 10-HETE [cytosol]
   Genes: SLC22A10 [LOC522784]
   Evidence: PMID 11023036, 12739169, 12856180, 12883891, 1554704, 18021224, 4553030, 793184, 8725559, 8781017

297. Transport of W-Hydroxyl Arachidonic Acid, Active Transport
   10-HETE [cytosol] + ATP [cytosol] + H2O [cytosol] -> ADP [cytosol] + H+ [cytosol] + Pi [cytosol] + 10-HETE [extracellular]
   Evidence: PMID 24653705, 9831619, 5555776, 23104810

298. Transport of W-Hydroxyl Arachidonic Acid, Diffusion
   10-HETE [cytosol] <-> 10-HETE [extracellular]

299. Transport of Phosphoenolpyruvate, EC 1.5.1.2
   HCO3- [extracellular] + PEP [cytosol] <-> HCO3- [cytosol] + PEP [extracellular]

300. MAR01878
   HCO3- [cytosol] + taurocholate [extracellular] -> HCO3- [extracellular] + taurocholate [cytosol]
   Genes: SLCO4A1 or SLCO1A2 or SLCO1B3

301. Folate Transport by OATP
   folate [extracellular] + HCO3- [cytosol] <-> folate [cytosol] + HCO3- [extracellular]
   Genes: SLCO1A2

302. Folate Transport by Oats
   folate [extracellular] + sulfate [cytosol] <-> folate [cytosol] + sulfate [extracellular]
   Genes: SLC22A7 or SLC22A8 or SLC22A11

303. MAR04946
   2 HCO3- [cytosol] + sulfate [extracellular] -> 2 HCO3- [extracellular] + sulfate [cytosol]
   Genes: SLC26A7 or SLC26A2 or SLC26A1 or SLC26A3 or SLC26A9 or SLC26A11 or SLC26A8
   Evidence: PMID 12759755

304. Transport of Deoxycholate, Antiport with Bicarbonate
   3alpha,12alpha-dihydroxy-5beta-cholanate [cytosol] + HCO3- [extracellular] <-> HCO3- [cytosol] + 3alpha,12alpha-dihydroxy-5beta-cholanate [extracellular]
   Evidence: PMID 9334206

305. MAR05432
   HCO3- [cytosol] + Na+ [cytosol] -> HCO3- [extracellular] + Na+ [extracellular]
   Genes: SLC4A7

306. Transport of Taurodeoxycholate, Antiport with Bicarbonate
   HCO3- [extracellular] + taurodeoxycholate [cytosol] <-> HCO3- [cytosol] + taurodeoxycholate [extracellular]
   Evidence: PMID 9334206

307. MAR05448
   HCO3- [cytosol] + 2 Na+ [cytosol] -> HCO3- [extracellular] + 2 Na+ [extracellular]
   Genes: SLC4A5 or SLC4A4
   Evidence: PMID 14722772

308. Transport of 5Beta-Cholestane-3Alpha, 7Alpha, 12Alpha, 24S, 25-Pentol, Atiport with Bicarbonate
   HCO3- [extracellular] + 5beta-cholestane-3alpha,7alpha,12alpha,24s,25-pentol [cytosol] <-> HCO3- [cytosol] + 5beta-cholestane-3alpha,7alpha,12alpha,24s,25-pentol [extracellular]
   Evidence: PMID 9334206

309. MAR06096
   HCO3- [cytosol] + thyroxine [extracellular] -> HCO3- [extracellular] + thyroxine [cytosol]
   Genes: SLCO1C1 or SLCO1A2 or SLCO4A1

310. Malonate Transport, Antiport with Bicarbonate
   HCO3- [extracellular] + malonate [cytosol] <-> HCO3- [cytosol] + malonate [extracellular]
   Evidence: PMID 3627105

311. MAR06098
   HCO3- [cytosol] + triiodothyronine [extracellular] -> HCO3- [extracellular] + triiodothyronine [cytosol]
   Genes: SLCO1B3 or SLCO1C1 or SLCO1A2 or SLCO4A1

312. 12-Dehydrocholic acid transport via bicarbonate countertransport
   HCO3- [cytosol] + 12-Dehydrocholic acid; 12-Oxodeoxycholic acid; 12oxo-3alpha,7alpha-Dihydroxy-5beta-cholan-24-oic acid [extracellular] <-> HCO3- [extracellular] + 12-Dehydrocholic acid; 12-Oxodeoxycholic acid; 12oxo-3alpha,7alpha-Dihydroxy-5beta-cholan-24-oic acid [cytosol]
   Genes: (SLC51B and SLC51A) or SLCO1B3
   Evidence: PMID 25210150, 26579438

313. 12-Dehydrocholic acid ABC bile acid transporter
   ATP [cytosol] + H2O [cytosol] + 12-Dehydrocholic acid; 12-Oxodeoxycholic acid; 12oxo-3alpha,7alpha-Dihydroxy-5beta-cholan-24-oic acid [cytosol] -> ADP [cytosol] + H+ [cytosol] + Pi [cytosol] + 12-Dehydrocholic acid; 12-Oxodeoxycholic acid; 12oxo-3alpha,7alpha-Dihydroxy-5beta-cholan-24-oic acid [extracellular]
   Genes: ABCC3 or ABCC2 or ABCB11 or ABCC4 [LOC515333]
   Evidence: PMID 25210150, 26579438, 23506869

314. 12-Dehydrocholic acid transport via sodium cotransport
   2 Na+ [extracellular] + 12-Dehydrocholic acid; 12-Oxodeoxycholic acid; 12oxo-3alpha,7alpha-Dihydroxy-5beta-cholan-24-oic acid [extracellular] -> 2 Na+ [cytosol] + 12-Dehydrocholic acid; 12-Oxodeoxycholic acid; 12oxo-3alpha,7alpha-Dihydroxy-5beta-cholan-24-oic acid [cytosol]
   Genes: SLC10A2 or SLC10A1
   Evidence: PMID 25210150, 26579438

315. 3-Dehydrochenodeoxycholic acid transport via bicarbonate countertransport
   HCO3- [cytosol] + 3-Dehydrochenodeoxychollyc acid; 7oxo-3alpha-hydroxy-5beta-cholan-24-oic acid [extracellular] <-> HCO3- [extracellular] + 3-Dehydrochenodeoxychollyc acid; 7oxo-3alpha-hydroxy-5beta-cholan-24-oic acid [cytosol]
   Genes: (SLC51B and SLC51A) or SLCO1B3
   Evidence: PMID 25210150, 26579438

316. 3-Dehydrocholic acid  transport via bicarbonate countertransport
   HCO3- [cytosol] + 3-Dehydrocholic acid; 3oxo-7alpha,12alpha-Dihydroxy-5beta-cholan-24-oic acid [extracellular] <-> HCO3- [extracellular] + 3-Dehydrocholic acid; 3oxo-7alpha,12alpha-Dihydroxy-5beta-cholan-24-oic acid [cytosol]
   Genes: (SLC51B and SLC51A) or SLCO1B3
   Evidence: PMID 25210150, 26579438

317. 3-dehydro-deoxycholic acid transport via bicarbonate countertransport
   HCO3- [cytosol] + 3-dehydro-Deoxycholate [extracellular] <-> HCO3- [extracellular] + 3-dehydro-Deoxycholate [cytosol]
   Genes: (SLC51B and SLC51A) or SLCO1B3
   Evidence: PMID 25210150, 26579438

318. 3-dehydro-lithocholic acid transport via bicarbonate countertransport
   HCO3- [cytosol] + 3-dehydro-Lithocholate [extracellular] <-> HCO3- [extracellular] + 3-dehydro-Lithocholate [cytosol]
   Genes: (SLC51B and SLC51A) or SLCO1B3
   Evidence: PMID 25210150, 26579438

319. 7-Dehydrochenodeoxycholic acid transport via bicarbonate countertransport
   HCO3- [cytosol] + 7-Dehydrochenodeoxycholic acid; 7oxo-3alpha-hydroxy-5beta-cholan-24-oic acid [extracellular] <-> HCO3- [extracellular] + 7-Dehydrochenodeoxycholic acid; 7oxo-3alpha-hydroxy-5beta-cholan-24-oic acid [cytosol]
   Genes: (SLC51B and SLC51A) or SLCO1B3
   Evidence: PMID 25210150, 26579438

320. 7-Dehydrocholic acid transport via bicarbonate countertransport
   HCO3- [cytosol] + 7-Dehydrocholic acid; 7-Oxodeoxycholic acid; 7oxo-3alpha,12alpha-Dihydroxy-5beta-cholan-24-oic acid [extracellular] <-> HCO3- [extracellular] + 7-Dehydrocholic acid; 7-Oxodeoxycholic acid; 7oxo-3alpha,12alpha-Dihydroxy-5beta-cholan-24-oic acid [cytosol]
   Genes: (SLC51B and SLC51A) or SLCO1B3
   Evidence: PMID 25210150, 26579438

321. Cholic acid 3-sulfate transport via bicarbonate countertransport
   HCO3- [cytosol] + Cholic acid 3-sulfate [extracellular] <-> HCO3- [extracellular] + Cholic acid 3-sulfate [cytosol]
   Genes: SLCO1B3
   Evidence: PMID 19131563

322. Chenodeoxycholic acid 3-sulfate transport via bicarbonate countertransport
   HCO3- [cytosol] + sulfochenodeoxycholate [extracellular] <-> HCO3- [extracellular] + sulfochenodeoxycholate [cytosol]
   Genes: SLCO1B3
   Evidence: PMID 19131563

323. Coprostanol transport via bicarbonate countertransport
   HCO3- [cytosol] + Coprostanol [extracellular] <-> HCO3- [extracellular] + Coprostanol [cytosol]
   Genes: (SLC51B and SLC51A) or SLCO1B3
   Evidence: PMID 25210150, 26579438

324. Deoxycholic acid 3-sulfate transport via bicarbonate countertransport
   HCO3- [cytosol] + Deoxycholic acid 3-sulfate [extracellular] <-> HCO3- [extracellular] + Deoxycholic acid 3-sulfate [cytosol]
   Genes: SLCO1B3
   Evidence: PMID 19131563

325. Glycocholic acid 3-sulfate transport via bicarbonate countertransport
   HCO3- [cytosol] + Glycocholic acid 3-sulfate [extracellular] <-> HCO3- [extracellular] + Glycocholic acid 3-sulfate [cytosol]
   Genes: SLCO1B3
   Evidence: PMID 19131563

326. Glycochenodeoxycholic acid 3-sulfate via bicarbonate countertransport
   HCO3- [cytosol] + Glycochenodeoxycholic acid 3-sulfate [extracellular] <-> HCO3- [extracellular] + Glycochenodeoxycholic acid 3-sulfate [cytosol]
   Genes: SLCO1B3
   Evidence: PMID 19131563

327. Glycodeoxycholic acid 3-sulfate via bicarbonate countertransport
   HCO3- [cytosol] + Glycodeoxycholic acid 3-sulfate [extracellular] <-> HCO3- [extracellular] + Glycodeoxycholic acid 3-sulfate [cytosol]
   Genes: SLCO1B3
   Evidence: PMID 19131563

328. Glycoursodeoxycholic acid 3-sulfate via bicarbonate countertransport
   HCO3- [cytosol] + Glycoursodeoxycholic acid 3-sulfate [extracellular] <-> HCO3- [extracellular] + Glycoursodeoxycholic acid 3-sulfate [cytosol]
   Genes: SLCO1B3
   Evidence: PMID 19131563

329. hyocholic acid transport via bicarbonate countertransport
   HCO3- [cytosol] + Hyocholic acid; gamma-Muricholate [extracellular] <-> HCO3- [extracellular] + Hyocholic acid; gamma-Muricholate [cytosol]
   Genes: (SLC51B and SLC51A) or SLCO1B3
   Evidence: PMID 25210150, 26579438

330. Isochenodeoxycholic acid transport via bicarbonate countertransport
   HCO3- [cytosol] + Isochenodeoxycholic acid; 3beta,7alpha-Dihydroxy-5beta-cholanic acid [extracellular] <-> HCO3- [extracellular] + Isochenodeoxycholic acid; 3beta,7alpha-Dihydroxy-5beta-cholanic acid [cytosol]
   Genes: (SLC51B and SLC51A) or SLCO1B3
   Evidence: PMID 25210150, 26579438